1358.0 (lanl/friendlyNets): Glycerophospholipid metabolism
Organism: Lactococcus lactis
6 reactions and 5 genes.
The model file names no subsystems; reactions are grouped by the subsystem or pathway that their identifiers have in BiGG, VMH, KEGG or MetaCyc, so a group may be only a fragment of its pathway.

- Glycerophosphocholine + H2O -> Choline + H+ + Glycerol-3-phosphate in the cytosol. sn-Glycero-3-phosphocholine glycerophosphohydrolase (EC 3.1.4.2, 3.1.4.46), encoded by WP_129881244.1 or WP_165379807.1.
- NADP + Glycerol-3-phosphate <-> NADPH + H+ + Glycerone-phosphate in the cytosol. sn-Glycerol-3-phosphate:NADP+ 2-oxidoreductase (EC 1.1.1.94), encoded by WP_003131086.1.
- NAD + Glycerol-3-phosphate <-> NADH + H+ + Glycerone-phosphate in the cytosol. sn-Glycerol-3-phosphate:NAD+ 2-oxidoreductase (EC 1.1.1.8, 1.1.1.94), encoded by WP_003131086.1.
- FAD + H+ + Glycerol-3-phosphate <-> FADH2 + Glycerone-phosphate in the cytosol. sn-Glycerol-3-phosphate:(acceptor) 2-oxidoreductase (EC 1.1.5.3, 1.1.99.5), encoded by WP_129881660.1.
- CTP + Glycerol-3-phosphate -> CDPglycerol + PPi in the cytosol. CTP:sn-glycerol-3-phosphate cytidylyltransferase (EC 2.7.7.39), encoded by WP_129881563.1.
- H2O + Glycerophosphoethanolamine -> Aminoethanol + H+ + Glycerol-3-phosphate in the cytosol. sn-Glycero-3-phosphoethanolamine glycerophosphohydrolase (EC 3.1.4.2, 3.1.4.46), encoded by WP_129881244.1 or WP_165379807.1.